SRR9206338.asm1 (Gibbons-Lab/2021_microbiome_course_data): Lysine biosynthesis
Organism: an organism or community that the file does not name
7 reactions and 6 genes.
The model file names no subsystems; reactions are grouped by the subsystem or pathway that their identifiers have in BiGG, VMH, KEGG or MetaCyc, so a group may be only a fragment of its pathway.

reaction | equation | compartment | EC | gene rule | PMID
DHDPRx_r: Dihydrodipicolinate reductase (NADH) reversible | 2,3-Dihydrodipicolinate + H+ + Nicotinamide adenine dinucleotide - reduced → Nicotinamide adenine dinucleotide + 2,3,4,5-Tetrahydrodipicolinate | cytosol | 1.3.1.26 | k141_19_49 | -
THPAT: L-2,3,4,5-tetrahydrodipicolinate N2-acetyltransferase | Acetyl-CoA + H2O + 2,3,4,5-Tetrahydrodipicolinate ⇌ Coenzyme A + N-Acetyl-L-2-amino-6-oxopimelate | cytosol | 2.3.1.-, 2.3.1.89 | k141_29_4 or k141_49_18 | -
ADAPAT: E N-acetyl-L,L-diaminopimelate aminotransferase | L-Glutamate + N-Acetyl-L-2-amino-6-oxopimelate ⇌ 2-Oxoglutarate + N6-Acetyl-LL-2,6-diaminoheptanedioate | cytosol | 2.6.1.- | k141_71_172 | -
AACT | Acetyl-CoA + 2-Oxoglutarate + H2O + 2 H+ ⇌ Coenzyme A + 2 Hydroxybutane 1 2 4 tricarboxylate C7H7O7 | cytosol | - | k141_31_24 | -
HCITI | 2 Hydroxybutane 1 2 4 tricarboxylate C7H7O7 ⇌ Homoisocitrate C7H7O7 | cytosol | - | - | -
HICITD | Homoisocitrate C7H7O7 + Nicotinamide adenine dinucleotide ⇌ 2 Oxoadipate + CO2 + 3 H+ + Nicotinamide adenine dinucleotide - reduced | cytosol | - | k141_31_24 | -
DAPDA: N-acetyl-L,L-diaminopimelate deacetylase | H2O + N6-Acetyl-LL-2,6-diaminoheptanedioate ⇌ LL-2,6-Diaminoheptanedioate + Acetate | cytosol | 3.5.1.47 | k141_68_48 | -

Genes: k141_31_24, k141_71_172, k141_68_48, k141_19_49, k141_29_4, k141_49_18